Transport, periplasmatic in Escherichia coli MS 124 1 (part 1 of 6)
Subsystem of AGORA2 Escherichia coli MS 124 1, a genome-scale metabolic model of Escherichia coli MS 124 1, version 2.01. It holds 1169 reactions.

reaction | equation | compartment | EC | gene rule | PMID
15DAPtex: 1,5-Diaminopentane diffusion extracellular to periplasm | 1,5-Diaminopentane [extracellular space] ⇌ 1,5-Diaminopentane [periplasm] | several | - | - | -
CADVtpp: Lysine/Cadaverine antiporter, periplasmatic | 1,5-Diaminopentane [cytosol] + H+ [periplasm] + L-lysine [periplasm] ⇌ 1,5-Diaminopentane [periplasm] + H+ [cytosol] + L-lysine [cytosol] | several | - | - | -
LYSt2rpp: L-lysine reversible transport via proton symport, periplasmatic | H+ [periplasm] + L-lysine [periplasm] ⇌ H+ [cytosol] + L-lysine [cytosol] | several | - | - | -
LYSt3pp: L-lysine transport out via proton antiport (cytoplasm to extracellular), periplasmatic | H+ [periplasm] + L-lysine [cytosol] → H+ [cytosol] + L-lysine [periplasm] | several | - | - | -
LYS_Ltex: L-lysine diffusion extracellular to periplasm | L-lysine [extracellular space] ⇌ L-lysine [periplasm] | several | - | - | -
15DAPtpp: 1,5-Diaminopentane (cadaverine) export, periplasmatic | 1,5-Diaminopentane [cytosol] → 1,5-Diaminopentane [periplasm] | several | - | - | -
1HIBUPGLU_Stex: 1-hydroxy S-ibuprofen-glucuronide diffusion extracellular to periplasm | 1-hydroxy S-ibuprofen-glucuronide [extracellular space] ⇌ 1-hydroxy S-ibuprofen-glucuronide [periplasm] | several | - | - | -
1HIBUPGLU_St2pp: Glucuronate transport in via proton symport (in),1-hydroxy S-ibuprofen-glucuronide, periplasmatic | 1-hydroxy S-ibuprofen-glucuronide [periplasm] + H+ [periplasm] → 1-hydroxy S-ibuprofen-glucuronide [cytosol] + H+ [cytosol] | several | - | - | -
1HIBUP_Stepp: beta-glucuronidase reaction product export,1-hydroxy S-ibuprofen, periplasmatic | 1-hydroxy S-ibuprofen [cytosol] → 1-hydroxy S-ibuprofen [periplasm] | several | - | - | -
1HIBUP_Stex: 1-hydroxy S-ibuprofen diffusion extracellular to periplasm | 1-hydroxy S-ibuprofen [extracellular space] ⇌ 1-hydroxy S-ibuprofen [periplasm] | several | - | - | -
1HMDGLUCtex: 1-OH-midazolam-glucuronide diffusion extracellular to periplasm | 1-OH-midazolam-glucuronide [extracellular space] ⇌ 1-OH-midazolam-glucuronide [periplasm] | several | - | - | -
1HMDGLUCt2pp: Glucuronate transport in via proton symport 1-OH-midazolam-glucuronide, periplasmatic | 1-OH-midazolam-glucuronide [periplasm] + H+ [periplasm] → 1-OH-midazolam-glucuronide [cytosol] + H+ [cytosol] | several | - | - | -
1OHMDZtepp: beta-glucuronidase reaction product export 1-OH-midazolam, periplasmatic | 1-OH-midazolam [cytosol] → 1-OH-midazolam [periplasm] | several | - | - | -
1OHMDZtex: 1-OH-midazolam diffusion extracellular to periplasm | 1-OH-midazolam [extracellular space] ⇌ 1-OH-midazolam [periplasm] | several | - | - | -
26DAP_Mtex: meso-2,6-Diaminoheptanedioate diffusion extracellular to periplasm | meso-2,6-Diaminoheptanedioate [extracellular space] ⇌ meso-2,6-Diaminoheptanedioate [periplasm] | several | - | - | -
26DAPt2rpp: meso-2,6-Diaminoheptanedioate transport via proton symport, reversible, periplasmatic | meso-2,6-Diaminoheptanedioate [periplasm] + H+ [periplasm] ⇌ meso-2,6-Diaminoheptanedioate [cytosol] + H+ [cytosol] | several | - | - | -
2DDGLCNtex: 2-Dehydro-3-deoxy-D-gluconate diffusion extracellular to periplasm | 2-Dehydro-3-deoxy-D-gluconate [extracellular space] ⇌ 2-Dehydro-3-deoxy-D-gluconate [periplasm] | several | - | - | -
DDGLCNt2rpp: 2-dehydro-3-deoxy-D-gluconate transport via proton symport, reversible, periplasmatic | 2-Dehydro-3-deoxy-D-gluconate [periplasm] + H+ [periplasm] ⇌ 2-Dehydro-3-deoxy-D-gluconate [cytosol] + H+ [cytosol] | several | - | - | -
2DMMQ8tex: 2-Demethylmenaquinone 8 diffusion extracellular to periplasm | 2-Demethylmenaquinone 8 [extracellular space] ⇌ 2-Demethylmenaquinone 8 [periplasm] | several | - | - | -
2DMMQ8abcpp: 2-Demethylmenaquinone 8 uptake via ABC transporter, periplasmatic | 2-Demethylmenaquinone 8 [periplasm] + ATP [cytosol] + H2O [cytosol] → 2-Demethylmenaquinone 8 [cytosol] + ADP [cytosol] + H+ [cytosol] + phosphate [cytosol] | several | - | - | -
2HATVACIDGLUCtex: 2-hydroxy-atorvastatin-acyl-glucuronide diffusion extracellular to periplasm | 2-hydroxy-atorvastatin-acyl-glucuronide [extracellular space] ⇌ 2-hydroxy-atorvastatin-acyl-glucuronide [periplasm] | several | - | - | -
2HATVACIDGLUCt2pp: Glucuronate transport in via proton symport 2-hydroxy-atorvastatin-acyl-glucuronide, periplasmatic | 2-hydroxy-atorvastatin-acyl-glucuronide [periplasm] + H+ [periplasm] → 2-hydroxy-atorvastatin-acyl-glucuronide [cytosol] + H+ [cytosol] | several | - | - | -
2HATVACIDtepp: beta-glucuronidase reaction product export 2-hydroxy-atorvastatin-acid / ortho-hydroxy-atorvastatin acid, periplasmatic | 2-hydroxy-atorvastatin-acid / ortho-hydroxy-atorvastatin acid [cytosol] → 2-hydroxy-atorvastatin-acid / ortho-hydroxy-atorvastatin acid [periplasm] | several | - | - | -
2HATVACIDtex: 2-hydroxy-atorvastatin-acid / ortho-hydroxy-atorvastatin acid diffusion extracellular to periplasm | 2-hydroxy-atorvastatin-acid / ortho-hydroxy-atorvastatin acid [extracellular space] ⇌ 2-hydroxy-atorvastatin-acid / ortho-hydroxy-atorvastatin acid [periplasm] | several | - | - | -
2HATVLACGLUCtex: 2-hydroxy-atorvastatin-lactone-glucuronide diffusion extracellular to periplasm | 2-hydroxy-atorvastatin-lactone-glucuronide [extracellular space] ⇌ 2-hydroxy-atorvastatin-lactone-glucuronide [periplasm] | several | - | - | -
2HATVLACGLUCt2pp: Glucuronate transport in via proton symport 2-hydroxy-atorvastatin-lactone-glucuronide, periplasmatic | 2-hydroxy-atorvastatin-lactone-glucuronide [periplasm] + H+ [periplasm] → 2-hydroxy-atorvastatin-lactone-glucuronide [cytosol] + H+ [cytosol] | several | - | - | -
2HATVLACtepp: beta-glucuronidase reaction product export 2-hydroxy-atorvastatin-lactone / ortho-hydroxy-atorvastatin lactone, periplasmatic | 2-hydroxy-atorvastatin-lactone / ortho-hydroxy-atorvastatin lactone [cytosol] → 2-hydroxy-atorvastatin-lactone / ortho-hydroxy-atorvastatin lactone [periplasm] | several | - | - | -
2HATVLACtex: 2-hydroxy-atorvastatin-lactone / ortho-hydroxy-atorvastatin lactone diffusion extracellular to periplasm | 2-hydroxy-atorvastatin-lactone / ortho-hydroxy-atorvastatin lactone [extracellular space] ⇌ 2-hydroxy-atorvastatin-lactone / ortho-hydroxy-atorvastatin lactone [periplasm] | several | - | - | -
2HIBUPGLU_Stex: 2-hydroxy S-ibuprofen-glucuronide diffusion extracellular to periplasm | 2-hydroxy S-ibuprofen-glucuronide [extracellular space] ⇌ 2-hydroxy S-ibuprofen-glucuronide [periplasm] | several | - | - | -
2HIBUPGLU_St2pp: Glucuronate transport in via proton symport (in),2-hydroxy S-ibuprofen-glucuronide, periplasmatic | 2-hydroxy S-ibuprofen-glucuronide [periplasm] + H+ [periplasm] → 2-hydroxy S-ibuprofen-glucuronide [cytosol] + H+ [cytosol] | several | - | - | -
2HIBUP_Stepp: beta-glucuronidase reaction product export,2-hydroxy-S-ibuprofen, periplasmatic | 2-hydroxy-S-ibuprofen [cytosol] → 2-hydroxy-S-ibuprofen [periplasm] | several | - | - | -
2HIBUP_Stex: 2-hydroxy-S-ibuprofen diffusion extracellular to periplasm | 2-hydroxy-S-ibuprofen [extracellular space] ⇌ 2-hydroxy-S-ibuprofen [periplasm] | several | - | - | -
2HYOXPLACtex: 2-Hydroxyphenylacetate diffusion extracellular to periplasm | 2-Hydroxyphenylacetate [extracellular space] ⇌ 2-Hydroxyphenylacetate [periplasm] | several | - | - | -
2HYOXPLACt2rpp: 2-Hydroxyphenylacetate transport in via proton symport reversible, periplasmatic | 2-Hydroxyphenylacetate [periplasm] + H+ [periplasm] ⇌ 2-Hydroxyphenylacetate [cytosol] + H+ [cytosol] | several | - | - | -
2OBUTtex: 2-Oxobutanoate diffusion extracellular to periplasm | 2-Oxobutanoate [extracellular space] ⇌ 2-Oxobutanoate [periplasm] | several | - | - | -
2OBUTt2rpp: 2-Oxobutanoate transport via proton symport, reversible, periplasmatic | 2-Oxobutanoate [periplasm] + H+ [periplasm] ⇌ 2-Oxobutanoate [cytosol] + H+ [cytosol] | several | - | - | -
2OH_CBZ_GLCtex: 2-Hydroxy Carbamazepine Glucuronide diffusion extracellular to periplasm | 2-Hydroxy Carbamazepine Glucuronide [extracellular space] ⇌ 2-Hydroxy Carbamazepine Glucuronide [periplasm] | several | - | - | -
2OH_CBZ_GLCt2pp: Glucuronate transport in via proton symport 2-Hydroxy Carbamazepine Glucuronide, periplasmatic | 2-Hydroxy Carbamazepine Glucuronide [periplasm] + H+ [periplasm] → 2-Hydroxy Carbamazepine Glucuronide [cytosol] + H+ [cytosol] | several | - | - | -
2OH_CBZtepp: beta-glucuronidase reaction product export 2-Hydroxycarbamazepine, periplasmatic | 2-Hydroxycarbamazepine [cytosol] → 2-Hydroxycarbamazepine [periplasm] | several | - | - | -
2OH_CBZtex: 2-Hydroxycarbamazepine diffusion extracellular to periplasm | 2-Hydroxycarbamazepine [extracellular space] ⇌ 2-Hydroxycarbamazepine [periplasm] | several | - | - | -
2OH_MTZ_GLCtex: 2-Hydroxymetronidazole Glucuronide diffusion extracellular to periplasm | 2-Hydroxymetronidazole Glucuronide [extracellular space] ⇌ 2-Hydroxymetronidazole Glucuronide [periplasm] | several | - | - | -
2OH_MTZ_GLCt2pp: Glucuronate transport in via proton symport 2-Hydroxymetronidazole Glucuronide, periplasmatic | 2-Hydroxymetronidazole Glucuronide [periplasm] + H+ [periplasm] → 2-Hydroxymetronidazole Glucuronide [cytosol] + H+ [cytosol] | several | - | - | -
2OH_MTZtepp: beta-glucuronidase reaction product export 2-Hydroxymetronidazole, periplasmatic | 2-Hydroxymetronidazole [cytosol] → 2-Hydroxymetronidazole [periplasm] | several | - | - | -
2OH_MTZtex: 2-Hydroxymetronidazole diffusion extracellular to periplasm | 2-Hydroxymetronidazole [extracellular space] ⇌ 2-Hydroxymetronidazole [periplasm] | several | - | - | -
34DHPHAtex: (3,4-dihydroxyphenyl)acetate diffusion extracellular to periplasm | (3,4-dihydroxyphenyl)acetate [extracellular space] ⇌ (3,4-dihydroxyphenyl)acetate [periplasm] | several | - | - | -
34DHPHAt2rpp: (3,4-dihydroxyphenyl)acetate transport in via proton symport reversible, periplasmatic | (3,4-dihydroxyphenyl)acetate [periplasm] + H+ [periplasm] ⇌ (3,4-dihydroxyphenyl)acetate [cytosol] + H+ [cytosol] | several | - | - | -
34DHPHEtex: L-dopa diffusion extracellular to periplasm | L-dopa [extracellular space] ⇌ L-dopa [periplasm] | several | - | - | -
DOPA34DHPHEtpp: L-Dopa/Dopamine antiport, periplasmatic | L-dopa [periplasm] + Dopamine [cytosol] ⇌ L-dopa [cytosol] + Dopamine [periplasm] | several | - | - | -
DOPAtex: Dopamine diffusion extracellular to periplasm | Dopamine [extracellular space] ⇌ Dopamine [periplasm] | several | - | - | -
3HIBUPGLU_Stex: 3-hydroxy S-ibuprofen-glucuronide diffusion extracellular to periplasm | 3-hydroxy S-ibuprofen-glucuronide [extracellular space] ⇌ 3-hydroxy S-ibuprofen-glucuronide [periplasm] | several | - | - | -
3HIBUPGLU_St2pp: Glucuronate transport in via proton symport (in),3-hydroxy S-ibuprofen-glucuronide, periplasmatic | 3-hydroxy S-ibuprofen-glucuronide [periplasm] + H+ [periplasm] → 3-hydroxy S-ibuprofen-glucuronide [cytosol] + H+ [cytosol] | several | - | - | -
3HIBUP_Stepp: beta-glucuronidase reaction product export,3-hydroxy S-ibuprofen, periplasmatic | 3-hydroxy S-ibuprofen [cytosol] → 3-hydroxy S-ibuprofen [periplasm] | several | - | - | -
3HIBUP_Stex: 3-hydroxy S-ibuprofen diffusion extracellular to periplasm | 3-hydroxy S-ibuprofen [extracellular space] ⇌ 3-hydroxy S-ibuprofen [periplasm] | several | - | - | -
3HPHACtex: 3-Hydroxyphenylacetate diffusion extracellular to periplasm | 3-Hydroxyphenylacetate [extracellular space] ⇌ 3-Hydroxyphenylacetate [periplasm] | several | - | - | -
33HPHACt2rpp: 3-Hydroxyphenylacetate transport in via proton symport reversible, periplasmatic | 3-Hydroxyphenylacetate [periplasm] + H+ [periplasm] ⇌ 3-Hydroxyphenylacetate [cytosol] + H+ [cytosol] | several | - | - | -
3MEACMPtepp: beta-glucuronidase reaction product export 3-methoxy-acetaminophen, periplasmatic | 3-methoxy-acetaminophen [cytosol] → 3-methoxy-acetaminophen [periplasm] | several | - | - | -
3MEACMPtex: 3-methoxy-acetaminophen diffusion extracellular to periplasm | 3-methoxy-acetaminophen [extracellular space] ⇌ 3-methoxy-acetaminophen [periplasm] | several | - | - | -
3OH_CBZ_GLCtex: 3-Hydroxy Carbamazepine Glucuronide diffusion extracellular to periplasm | 3-Hydroxy Carbamazepine Glucuronide [extracellular space] ⇌ 3-Hydroxy Carbamazepine Glucuronide [periplasm] | several | - | - | -
3OH_CBZ_GLCt2pp: Glucuronate transport in via proton symport 3-Hydroxy Carbamazepine Glucuronide, periplasmatic | 3-Hydroxy Carbamazepine Glucuronide [periplasm] + H+ [periplasm] → 3-Hydroxy Carbamazepine Glucuronide [cytosol] + H+ [cytosol] | several | - | - | -
3OH_CBZtepp: beta-glucuronidase reaction product export 3-Hydroxycarbamazepine, periplasmatic | 3-Hydroxycarbamazepine [cytosol] → 3-Hydroxycarbamazepine [periplasm] | several | - | - | -
3OH_CBZtex: 3-Hydroxycarbamazepine diffusion extracellular to periplasm | 3-Hydroxycarbamazepine [extracellular space] ⇌ 3-Hydroxycarbamazepine [periplasm] | several | - | - | -
3OH_DLOR_GLCtex: 3-Hydroxydesloratadine Glucuronide diffusion extracellular to periplasm | 3-Hydroxydesloratadine Glucuronide [extracellular space] ⇌ 3-Hydroxydesloratadine Glucuronide [periplasm] | several | - | - | -
3OH_DLOR_GLCt2pp: Glucuronate transport in via proton symport 3-Hydroxydesloratadine Glucuronide, periplasmatic | 3-Hydroxydesloratadine Glucuronide [periplasm] + H+ [periplasm] → 3-Hydroxydesloratadine Glucuronide [cytosol] + H+ [cytosol] | several | - | - | -
3OH_DLORtepp: beta-glucuronidase reaction product export 3-Hydroxydesloratadine, periplasmatic | 3-Hydroxydesloratadine [cytosol] → 3-Hydroxydesloratadine [periplasm] | several | - | - | -
3OH_DLORtex: 3-Hydroxydesloratadine diffusion extracellular to periplasm | 3-Hydroxydesloratadine [extracellular space] ⇌ 3-Hydroxydesloratadine [periplasm] | several | - | - | -
3OH_MDEA_GLCtex: 3-Hydroxy N-Desethylamiodarone Glucuronide (3-Hydroxy_MDEA_Glc) (M15) diffusion extracellular to periplasm | 3-Hydroxy N-Desethylamiodarone Glucuronide (3-Hydroxy_MDEA_Glc) (M15) [extracellular space] ⇌ 3-Hydroxy N-Desethylamiodarone Glucuronide (3-Hydroxy_MDEA_Glc) (M15) [periplasm] | several | - | - | -
3OH_MDEA_GLCt2pp: Glucuronate transport in via proton symport 3-Hydroxy N-Desethylamiodarone Glucuronide (3-Hydroxy_MDEA_Glc) (M15), periplasmatic | 3-Hydroxy N-Desethylamiodarone Glucuronide (3-Hydroxy_MDEA_Glc) (M15) [periplasm] + H+ [periplasm] → 3-Hydroxy N-Desethylamiodarone Glucuronide (3-Hydroxy_MDEA_Glc) (M15) [cytosol] + H+ [cytosol] | several | - | - | -
3OH_MDEAtepp: beta-glucuronidase reaction product export 3-Hydroxy N-Desethylamiodarone (3-Hydroxy_MDEA) (M8), periplasmatic | 3-Hydroxy N-Desethylamiodarone (3-Hydroxy_MDEA) (M8) [cytosol] → 3-Hydroxy N-Desethylamiodarone (3-Hydroxy_MDEA) (M8) [periplasm] | several | - | - | -
3OH_MDEAtex: 3-Hydroxy N-Desethylamiodarone (3-Hydroxy_MDEA) (M8) diffusion extracellular to periplasm | 3-Hydroxy N-Desethylamiodarone (3-Hydroxy_MDEA) (M8) [extracellular space] ⇌ 3-Hydroxy N-Desethylamiodarone (3-Hydroxy_MDEA) (M8) [periplasm] | several | - | - | -
3OH_MXN_GLCtex: 3-Hydroxymorphinan O-Glucuronide diffusion extracellular to periplasm | 3-Hydroxymorphinan O-Glucuronide [extracellular space] ⇌ 3-Hydroxymorphinan O-Glucuronide [periplasm] | several | - | - | -
3OH_MXN_GLCt2pp: Glucuronate transport in via proton symport 3-Hydroxymorphinan O-Glucuronide, periplasmatic | 3-Hydroxymorphinan O-Glucuronide [periplasm] + H+ [periplasm] → 3-Hydroxymorphinan O-Glucuronide [cytosol] + H+ [cytosol] | several | - | - | -
3OH_MXNtepp: beta-glucuronidase reaction product export 3-Hydroxymorphinan, periplasmatic | 3-Hydroxymorphinan [cytosol] → 3-Hydroxymorphinan [periplasm] | several | - | - | -
3OH_MXNtex: 3-Hydroxymorphinan diffusion extracellular to periplasm | 3-Hydroxymorphinan [extracellular space] ⇌ 3-Hydroxymorphinan [periplasm] | several | - | - | -
4ABUTtex: 4-Aminobutanoate diffusion extracellular to periplasm | 4-Aminobutanoate [extracellular space] ⇌ 4-Aminobutanoate [periplasm] | several | - | - | -
ABUTt2pp: 4-aminobutyrate reversible transport in via proton symport, irreversible, periplasmatic | 4-Aminobutanoate [periplasm] + H+ [periplasm] → 4-Aminobutanoate [cytosol] + H+ [cytosol] | several | - | - | -
GLUABUTt7pp: 4-aminobutyrate/glutamate antiport, periplasmatic | 4-Aminobutanoate [cytosol] + L-glutamate [periplasm] ⇌ 4-Aminobutanoate [periplasm] + L-glutamate [cytosol] | several | - | - | -
4ABZtex: 4-Aminobenzoate diffusion extracellular to periplasm | 4-Aminobenzoate [extracellular space] ⇌ 4-Aminobenzoate [periplasm] | several | - | - | -
4ABZt2pp: 4-aminobenzoic acid transport via proton symport, periplasmatic | 4-Aminobenzoate [periplasm] + H+ [periplasm] → 4-Aminobenzoate [cytosol] + H+ [cytosol] | several | - | - | -
4DH_TPNO_1GLCtex: 4-Dehydroxytempol 1-O-Glucuronide diffusion extracellular to periplasm | 4-Dehydroxytempol 1-O-Glucuronide [extracellular space] ⇌ 4-Dehydroxytempol 1-O-Glucuronide [periplasm] | several | - | - | -
4DH_TPNO_1GLCt2pp: Glucuronate transport in via proton symport 4-Dehydroxytempol 1-O-Glucuronide, periplasmatic | 4-Dehydroxytempol 1-O-Glucuronide [periplasm] + H+ [periplasm] → 4-Dehydroxytempol 1-O-Glucuronide [cytosol] + H+ [cytosol] | several | - | - | -
4DH_TPNOtepp: beta-glucuronidase reaction product export 4-Dehydroxytempol, periplasmatic | 4-Dehydroxytempol [cytosol] → 4-Dehydroxytempol [periplasm] | several | - | - | -
4DH_TPNOtex: 4-Dehydroxytempol diffusion extracellular to periplasm | 4-Dehydroxytempol [extracellular space] ⇌ 4-Dehydroxytempol [periplasm] | several | - | - | -
4HMDGLUCtex: 4-OH-midazolam-glucuronide diffusion extracellular to periplasm | 4-OH-midazolam-glucuronide [extracellular space] ⇌ 4-OH-midazolam-glucuronide [periplasm] | several | - | - | -
4HMDGLUCt2pp: Glucuronate transport in via proton symport 4-OH-midazolam-glucuronide, periplasmatic | 4-OH-midazolam-glucuronide [periplasm] + H+ [periplasm] → 4-OH-midazolam-glucuronide [cytosol] + H+ [cytosol] | several | - | - | -
4HOXPACDtex: (4-hydroxyphenyl)acetaldehyde diffusion extracellular to periplasm | (4-hydroxyphenyl)acetaldehyde [extracellular space] ⇌ (4-hydroxyphenyl)acetaldehyde [periplasm] | several | - | - | -
4HOXPACDt2rpp: (4-hydroxyphenyl)acetaldehyde transport in via proton symport reversible, periplasmatic | (4-hydroxyphenyl)acetaldehyde [periplasm] + H+ [periplasm] ⇌ (4-hydroxyphenyl)acetaldehyde [cytosol] + H+ [cytosol] | several | - | - | -
4OHMDZtepp: beta-glucuronidase reaction product export 4-OH-midazolam, periplasmatic | 4-OH-midazolam [cytosol] → 4-OH-midazolam [periplasm] | several | - | - | -
4OHMDZtex: 4-OH-midazolam diffusion extracellular to periplasm | 4-OH-midazolam [extracellular space] ⇌ 4-OH-midazolam [periplasm] | several | - | - | -
4OH_DCF_GLCtex: 4-Hydroxydiclofenac Glucuronide diffusion extracellular to periplasm | 4-Hydroxydiclofenac Glucuronide [extracellular space] ⇌ 4-Hydroxydiclofenac Glucuronide [periplasm] | several | - | - | -
4OH_DCF_GLCt2pp: Glucuronate transport in via proton symport 4-Hydroxydiclofenac Glucuronide, periplasmatic | 4-Hydroxydiclofenac Glucuronide [periplasm] + H+ [periplasm] → 4-Hydroxydiclofenac Glucuronide [cytosol] + H+ [cytosol] | several | - | - | -
4OH_DCFtepp: beta-glucuronidase reaction product export 4-Hydroxydiclofenac, periplasmatic | 4-Hydroxydiclofenac [cytosol] → 4-Hydroxydiclofenac [periplasm] | several | - | - | -
4OH_DCFtex: 4-Hydroxydiclofenac diffusion extracellular to periplasm | 4-Hydroxydiclofenac [extracellular space] ⇌ 4-Hydroxydiclofenac [periplasm] | several | - | - | -
4OH_KP_GLCtex: 4-Hydroxybenzyl Ketoprofen Glucuronide diffusion extracellular to periplasm | 4-Hydroxybenzyl Ketoprofen Glucuronide [extracellular space] ⇌ 4-Hydroxybenzyl Ketoprofen Glucuronide [periplasm] | several | - | - | -
4OH_KP_GLCt2pp: Glucuronate transport in via proton symport 4-Hydroxybenzyl Ketoprofen Glucuronide, periplasmatic | 4-Hydroxybenzyl Ketoprofen Glucuronide [periplasm] + H+ [periplasm] → 4-Hydroxybenzyl Ketoprofen Glucuronide [cytosol] + H+ [cytosol] | several | - | - | -
4OH_KPtepp: beta-glucuronidase reaction product export 4-Hydroxybenzyl Ketoprofen, periplasmatic | 4-Hydroxybenzyl Ketoprofen [cytosol] → 4-Hydroxybenzyl Ketoprofen [periplasm] | several | - | - | -
4OH_KPtex: 4-Hydroxybenzyl Ketoprofen diffusion extracellular to periplasm | 4-Hydroxybenzyl Ketoprofen [extracellular space] ⇌ 4-Hydroxybenzyl Ketoprofen [periplasm] | several | - | - | -
4OH_LEVOLE_GLCtex: 4-Hydroxy Levamisole Glucuronide diffusion extracellular to periplasm | 4-Hydroxy Levamisole Glucuronide [extracellular space] ⇌ 4-Hydroxy Levamisole Glucuronide [periplasm] | several | - | - | -
4OH_LEVOLE_GLCt2pp: Glucuronate transport in via proton symport 4-Hydroxy Levamisole Glucuronide, periplasmatic | 4-Hydroxy Levamisole Glucuronide [periplasm] + H+ [periplasm] → 4-Hydroxy Levamisole Glucuronide [cytosol] + H+ [cytosol] | several | - | - | -
4OH_LEVOLEtepp: beta-glucuronidase reaction product export 4-Hydroxy Levamisole (M1), periplasmatic | 4-Hydroxy Levamisole (M1) [cytosol] → 4-Hydroxy Levamisole (M1) [periplasm] | several | - | - | -
4OH_LEVOLEtex: 4-Hydroxy Levamisole (M1) diffusion extracellular to periplasm | 4-Hydroxy Levamisole (M1) [extracellular space] ⇌ 4-Hydroxy Levamisole (M1) [periplasm] | several | - | - | -
4OH_METH_GLCtex: 4-Hydroxymethamphetamine Glucuronide diffusion extracellular to periplasm | 4-Hydroxymethamphetamine Glucuronide [extracellular space] ⇌ 4-Hydroxymethamphetamine Glucuronide [periplasm] | several | - | - | -
4OH_METH_GLCt2pp: Glucuronate transport in via proton symport 4-Hydroxymethamphetamine Glucuronide, periplasmatic | 4-Hydroxymethamphetamine Glucuronide [periplasm] + H+ [periplasm] → 4-Hydroxymethamphetamine Glucuronide [cytosol] + H+ [cytosol] | several | - | - | -
4OH_METHtepp: beta-glucuronidase reaction product export 4-Hydroxymethamphetamine, periplasmatic | 4-Hydroxymethamphetamine [cytosol] → 4-Hydroxymethamphetamine [periplasm] | several | - | - | -
4OH_METHtex: 4-Hydroxymethamphetamine diffusion extracellular to periplasm | 4-Hydroxymethamphetamine [extracellular space] ⇌ 4-Hydroxymethamphetamine [periplasm] | several | - | - | -
4OH_PROPL_GLCtex: 4-Hydroxypropranolol Glucuronide diffusion extracellular to periplasm | 4-Hydroxypropranolol Glucuronide [extracellular space] ⇌ 4-Hydroxypropranolol Glucuronide [periplasm] | several | - | - | -
4OH_PROPL_GLCt2pp: Glucuronate transport in via proton symport 4-Hydroxypropranolol Glucuronide, periplasmatic | 4-Hydroxypropranolol Glucuronide [periplasm] + H+ [periplasm] → 4-Hydroxypropranolol Glucuronide [cytosol] + H+ [cytosol] | several | - | - | -
4OH_PROPLtepp: beta-glucuronidase reaction product export 4-Hydroxypropanolol, periplasmatic | 4-Hydroxypropanolol [cytosol] → 4-Hydroxypropanolol [periplasm] | several | - | - | -
4OH_PROPLtex: 4-Hydroxypropanolol diffusion extracellular to periplasm | 4-Hydroxypropanolol [extracellular space] ⇌ 4-Hydroxypropanolol [periplasm] | several | - | - | -
4OH_TRZ_GLCtex: 4-Hydroxy Triazolam Glucuronide diffusion extracellular to periplasm | 4-Hydroxy Triazolam Glucuronide [extracellular space] ⇌ 4-Hydroxy Triazolam Glucuronide [periplasm] | several | - | - | -
4OH_TRZ_GLCt2pp: Glucuronate transport in via proton symport 4-Hydroxy Triazolam Glucuronide, periplasmatic | 4-Hydroxy Triazolam Glucuronide [periplasm] + H+ [periplasm] → 4-Hydroxy Triazolam Glucuronide [cytosol] + H+ [cytosol] | several | - | - | -
4OH_TRZtepp: beta-glucuronidase reaction product export 4-Hydroxytriazolam, periplasmatic | 4-Hydroxytriazolam [cytosol] → 4-Hydroxytriazolam [periplasm] | several | - | - | -
4OH_TRZtex: 4-Hydroxytriazolam diffusion extracellular to periplasm | 4-Hydroxytriazolam [extracellular space] ⇌ 4-Hydroxytriazolam [periplasm] | several | - | - | -
4OH_VCZ_GLCtex: 4-Hydroxyvoriconazole Glucuronide diffusion extracellular to periplasm | 4-Hydroxyvoriconazole Glucuronide [extracellular space] ⇌ 4-Hydroxyvoriconazole Glucuronide [periplasm] | several | - | - | -
4OH_VCZ_GLCt2pp: Glucuronate transport in via proton symport 4-Hydroxyvoriconazole Glucuronide, periplasmatic | 4-Hydroxyvoriconazole Glucuronide [periplasm] + H+ [periplasm] → 4-Hydroxyvoriconazole Glucuronide [cytosol] + H+ [cytosol] | several | - | - | -
4OH_VCZtepp: beta-glucuronidase reaction product export 4-Hydroxyvoriconazole, periplasmatic | 4-Hydroxyvoriconazole [cytosol] → 4-Hydroxyvoriconazole [periplasm] | several | - | - | -
4OH_VCZtex: 4-Hydroxyvoriconazole diffusion extracellular to periplasm | 4-Hydroxyvoriconazole [extracellular space] ⇌ 4-Hydroxyvoriconazole [periplasm] | several | - | - | -
5ASAtex: 5-aminosalicylic acid (Mesalamine) diffusion extracellular to periplasm | 5-Aminosalicylic Acid (Mesalamine) [extracellular space] ⇌ 5-Aminosalicylic Acid (Mesalamine) [periplasm] | several | - | - | -
5ASAppp: 5-aminosalicylic acid permease, periplasmatic | 5-Aminosalicylic Acid (Mesalamine) [periplasm] ⇌ 5-Aminosalicylic Acid (Mesalamine) [cytosol] | several | - | - | -
5FURAtex: 5-Fluorouracil diffusion extracellular to periplasm | 5-Fluorouracil [extracellular space] ⇌ 5-Fluorouracil [periplasm] | several | - | - | -
5FURAtpp: 5-Fluorouracil transport via Faciliated Diffusion, periplasmatic | 5-Fluorouracil [periplasm] ⇌ 5-Fluorouracil [cytosol] | several | - | - | -
5MTHFtex: 5-Methyltetrahydrofolate diffusion extracellular to periplasm | 5-Methyltetrahydrofolate [extracellular space] ⇌ 5-Methyltetrahydrofolate [periplasm] | several | - | - | -
5OHFVSGLUtex: 5-hydroxy-fluvastatin-glucuronide diffusion extracellular to periplasm | 5-hydroxy-fluvastatin-glucuronide [extracellular space] ⇌ 5-hydroxy-fluvastatin-glucuronide [periplasm] | several | - | - | -
5OHFVSGLUt2pp: Glucuronate transport in via proton symport 5-hydroxy-fluvastatin-glucuronide, periplasmatic | 5-hydroxy-fluvastatin-glucuronide [periplasm] + H+ [periplasm] → 5-hydroxy-fluvastatin-glucuronide [cytosol] + H+ [cytosol] | several | - | - | -
5OHFVStepp: beta-glucuronidase reaction product export 5-hydroxy-fluvastatin, periplasmatic | 5-hydroxy-fluvastatin [cytosol] → 5-hydroxy-fluvastatin [periplasm] | several | - | - | -
5OHFVStex: 5-hydroxy-fluvastatin diffusion extracellular to periplasm | 5-hydroxy-fluvastatin [extracellular space] ⇌ 5-hydroxy-fluvastatin [periplasm] | several | - | - | -
5OH_SULFP_GLCtex: 5-Hydroxy-Sulfapyridine-O-Glucuronide diffusion extracellular to periplasm | 5-Hydroxy-Sulfapyridine-O-Glucuronide [extracellular space] ⇌ 5-Hydroxy-Sulfapyridine-O-Glucuronide [periplasm] | several | - | - | -
5OH_SULFP_GLCt2pp: Glucuronate transport in via proton symport 5-Hydroxy-Sulfapyridine-O-Glucuronide, periplasmatic | 5-Hydroxy-Sulfapyridine-O-Glucuronide [periplasm] + H+ [periplasm] → 5-Hydroxy-Sulfapyridine-O-Glucuronide [cytosol] + H+ [cytosol] | several | - | - | -
5OH_SULFPtepp: beta-glucuronidase reaction product export 5-Hydroxy-Sulfapyridine, periplasmatic | 5-Hydroxy-Sulfapyridine [cytosol] → 5-Hydroxy-Sulfapyridine [periplasm] | several | - | - | -
5OH_SULFPtex: 5-Hydroxy-Sulfapyridine diffusion extracellular to periplasm | 5-Hydroxy-Sulfapyridine [extracellular space] ⇌ 5-Hydroxy-Sulfapyridine [periplasm] | several | - | - | -
6BHGLZGLCtex: 6-beta-OH-gliclazide-glucuronide diffusion extracellular to periplasm | 6-beta-OH-gliclazide-glucuronide [extracellular space] ⇌ 6-beta-OH-gliclazide-glucuronide [periplasm] | several | - | - | -
6BHGLZGLCt2pp: Glucuronate transport in via proton symport 6-beta-OH-gliclazide-glucuronide, periplasmatic | 6-beta-OH-gliclazide-glucuronide [periplasm] + H+ [periplasm] → 6-beta-OH-gliclazide-glucuronide [cytosol] + H+ [cytosol] | several | - | - | -
6BHGLZtepp: beta-glucuronidase reaction product export 6-beta-OH-gliclazide, periplasmatic | 6-beta-OH-gliclazide [cytosol] → 6-beta-OH-gliclazide [periplasm] | several | - | - | -
6BHGLZtex: 6-beta-OH-gliclazide diffusion extracellular to periplasm | 6-beta-OH-gliclazide [extracellular space] ⇌ 6-beta-OH-gliclazide [periplasm] | several | - | - | -
6OHFVSGLUtex: 6-hydroxy-fluvastatin-glucuronide diffusion extracellular to periplasm | 6-hydroxy-fluvastatin-glucuronide [extracellular space] ⇌ 6-hydroxy-fluvastatin-glucuronide [periplasm] | several | - | - | -
6OHFVSGLUt2pp: Glucuronate transport in via proton symport 6-hydroxy-fluvastatin-glucuronide, periplasmatic | 6-hydroxy-fluvastatin-glucuronide [periplasm] + H+ [periplasm] → 6-hydroxy-fluvastatin-glucuronide [cytosol] + H+ [cytosol] | several | - | - | -
6OHFVStepp: beta-glucuronidase reaction product export 6-hydroxy-fluvastatin, periplasmatic | 6-hydroxy-fluvastatin [cytosol] → 6-hydroxy-fluvastatin [periplasm] | several | - | - | -
6OHFVStex: 6-hydroxy-fluvastatin diffusion extracellular to periplasm | 6-hydroxy-fluvastatin [extracellular space] ⇌ 6-hydroxy-fluvastatin [periplasm] | several | - | - | -
7A_CZPtex: 7-Aminoclonazepam diffusion extracellular to periplasm | 7-Aminoclonazepam [extracellular space] ⇌ 7-Aminoclonazepam [periplasm] | several | - | - | -
7BHGLZGLCtex: 7-beta-OH-gliclazide-glucuronide diffusion extracellular to periplasm | 7-beta-OH-gliclazide-glucuronide [extracellular space] ⇌ 7-beta-OH-gliclazide-glucuronide [periplasm] | several | - | - | -
7BHGLZGLCt2pp: Glucuronate transport in via proton symport (in),7-beta-OH-gliclazide-glucuronide, periplasmatic | 7-beta-OH-gliclazide-glucuronide [periplasm] + H+ [periplasm] → 7-beta-OH-gliclazide-glucuronide [cytosol] + H+ [cytosol] | several | - | - | -
7BHGLZtepp: beta-glucuronidase reaction product export,7-beta-OH-gliclazide, periplasmatic | 7-beta-OH-gliclazide [cytosol] → 7-beta-OH-gliclazide [periplasm] | several | - | - | -
7BHGLZtex: 7-beta-OH-gliclazide diffusion extracellular to periplasm | 7-beta-OH-gliclazide [extracellular space] ⇌ 7-beta-OH-gliclazide [periplasm] | several | - | - | -
7DHCDCHOLtex: 7-Dehydrochenodeoxycholate diffusion extracellular to periplasm | 7-Dehydrochenodeoxycholate [extracellular space] ⇌ 7-Dehydrochenodeoxycholate [periplasm] | several | - | - | -
7OCHOLATEtex: 3alpha,12alpha-Dihydroxy-7-oxo-5beta-cholanate diffusion extracellular to periplasm | 3alpha,12alpha-Dihydroxy-7-oxo-5beta-cholanate [extracellular space] ⇌ 3alpha,12alpha-Dihydroxy-7-oxo-5beta-cholanate [periplasm] | several | - | - | -
BIACt4pp: Bile acid transport, 7-Dehydrocholate, periplasmatic | 3alpha,12alpha-Dihydroxy-7-oxo-5beta-cholanate [periplasm] + H+ [periplasm] ⇌ 3alpha,12alpha-Dihydroxy-7-oxo-5beta-cholanate [cytosol] + H+ [cytosol] | several | - | - | -
7OH_EFV_GLCtex: 7-hydroxy-Efavirenz Glucuronide diffusion extracellular to periplasm | 7-hydroxy-Efavirenz Glucuronide [extracellular space] ⇌ 7-hydroxy-Efavirenz Glucuronide [periplasm] | several | - | - | -
7OH_EFV_GLCt2pp: Glucuronate transport in via proton symport 7-hydroxy-Efavirenz Glucuronide, periplasmatic | 7-hydroxy-Efavirenz Glucuronide [periplasm] + H+ [periplasm] → 7-hydroxy-Efavirenz Glucuronide [cytosol] + H+ [cytosol] | several | - | - | -
7OH_EFVtepp: beta-glucuronidase reaction product export 7-hydroxy-Efavirenz, periplasmatic | 7-hydroxy-Efavirenz [cytosol] → 7-hydroxy-Efavirenz [periplasm] | several | - | - | -
7OH_EFVtex: 7-hydroxy-Efavirenz diffusion extracellular to periplasm | 7-hydroxy-Efavirenz [extracellular space] ⇌ 7-hydroxy-Efavirenz [periplasm] | several | - | - | -
814DIOH_EFV_GLCtex: 8,14-Dihydroxyefavirenz Glucuronide diffusion extracellular to periplasm | 8,14-Dihydroxyefavirenz Glucuronide [extracellular space] ⇌ 8,14-Dihydroxyefavirenz Glucuronide [periplasm] | several | - | - | -
814DIOH_EFV_GLCt2pp: Glucuronate transport in via proton symport 8 14-Dihydroxyefavirenz Glucuronide, periplasmatic | 8,14-Dihydroxyefavirenz Glucuronide [periplasm] + H+ [periplasm] → 8,14-Dihydroxyefavirenz Glucuronide [cytosol] + H+ [cytosol] | several | - | - | -
814DIOH_EFVtepp: beta-glucuronidase reaction product export 8 14-Dihydroxyefavirenz, periplasmatic | 8,14-Dihydroxyefavirenz [cytosol] → 8,14-Dihydroxyefavirenz [periplasm] | several | - | - | -
814DIOH_EFVtex: 8,14-Dihydroxyefavirenz diffusion extracellular to periplasm | 8,14-Dihydroxyefavirenz [extracellular space] ⇌ 8,14-Dihydroxyefavirenz [periplasm] | several | - | - | -
8OH_EFV_GLCtex: 8-hydroxy-Efavirenz Glucuronide diffusion extracellular to periplasm | 8-hydroxy-Efavirenz Glucuronide [extracellular space] ⇌ 8-hydroxy-Efavirenz Glucuronide [periplasm] | several | - | - | -
8OH_EFV_GLCt2pp: Glucuronate transport in via proton symport 8-hydroxy-Efavirenz Glucuronide, periplasmatic | 8-hydroxy-Efavirenz Glucuronide [periplasm] + H+ [periplasm] → 8-hydroxy-Efavirenz Glucuronide [cytosol] + H+ [cytosol] | several | - | - | -
8OH_EFVtepp: beta-glucuronidase reaction product export 8-hydroxy-Efavirenz, periplasmatic | 8-hydroxy-Efavirenz [cytosol] → 8-hydroxy-Efavirenz [periplasm] | several | - | - | -
8OH_EFVtex: 8-hydroxy-Efavirenz diffusion extracellular to periplasm | 8-hydroxy-Efavirenz [extracellular space] ⇌ 8-hydroxy-Efavirenz [periplasm] | several | - | - | -
AC5ASAppp: N-Acetyl-5-Aminosalicylic Acid permease, periplasmatic | N-Acetyl-5-Aminosalicylic Acid [cytosol] ⇌ N-Acetyl-5-Aminosalicylic Acid [periplasm] | several | - | - | -
AC5ASAtex: N-Acetyl-5-Aminosalicylic Acid diffusion extracellular to periplasm | N-Acetyl-5-Aminosalicylic Acid [extracellular space] ⇌ N-Acetyl-5-Aminosalicylic Acid [periplasm] | several | - | - | -
ACACtex: acetoacetate diffusion extracellular to periplasm | Acetoacetate [extracellular space] ⇌ Acetoacetate [periplasm] | several | - | - | -
ACACt2pp: Acetoacetate Transport via Proton Symport, periplasmatic | Acetoacetate [periplasm] + H+ [periplasm] ⇌ Acetoacetate [cytosol] + H+ [cytosol] | several | - | - | -
ACALDtex: acetaldehyde diffusion extracellular to periplasm | Acetaldehyde [extracellular space] ⇌ Acetaldehyde [periplasm] | several | - | - | -
ACALDtpp: Acetaldehyde Reversible Transport, periplasmatic | Acetaldehyde [periplasm] ⇌ Acetaldehyde [cytosol] | several | - | - | -
ACGAMtex: N-acetyl-D-glucosamine diffusion extracellular to periplasm | N-acetyl-D-glucosamine [extracellular space] ⇌ N-acetyl-D-glucosamine [periplasm] | several | - | - | -
ACGAptspp: N-Acetyl-D-glucosamine transport via PEP:Pyr PTS, periplasmatic | N-acetyl-D-glucosamine [periplasm] + Phosphoenolpyruvate [cytosol] → N-acetyl-D-glucosamine 6-phosphate(2-) [cytosol] + Pyruvate [cytosol] | several | - | - | -
ACISNZDppp: N-Acetylisoniazid permease, periplasmatic | N-Acetylisoniazid [cytosol] ⇌ N-Acetylisoniazid [periplasm] | several | - | - | -
ACISNZDtex: N-Acetylisoniazid diffusion extracellular to periplasm | N-Acetylisoniazid [extracellular space] ⇌ N-Acetylisoniazid [periplasm] | several | - | - | -
ACMPGLUtex: Acetaminophen glucuronide diffusion extracellular to periplasm | Acetaminophen glucuronide [extracellular space] ⇌ Acetaminophen glucuronide [periplasm] | several | - | - | -
ACMPGLUt2pp: Glucuronate transport in via proton symport Acetaminophen glucuronide, periplasmatic | Acetaminophen glucuronide [periplasm] + H+ [periplasm] → Acetaminophen glucuronide [cytosol] + H+ [cytosol] | several | - | - | -
ACMP_GLCtex: Acetaminophen Glucuronide diffusion extracellular to periplasm | Acetaminophen Glucuronide [extracellular space] ⇌ Acetaminophen Glucuronide [periplasm] | several | - | - | -
ACMP_GLCt2pp: Glucuronate transport in via proton symport Acetaminophen Glucuronide, periplasmatic | Acetaminophen Glucuronide [periplasm] + H+ [periplasm] → Acetaminophen Glucuronide [cytosol] + H+ [cytosol] | several | - | - | -
ACMPtepp: beta-glucuronidase reaction product export Acetaminophen, periplasmatic | acetaminophen/ paracetamol [cytosol] → acetaminophen/ paracetamol [periplasm] | several | - | - | -
ACMPtex: acetaminophen/ paracetamol diffusion extracellular to periplasm | acetaminophen/ paracetamol [extracellular space] ⇌ acetaminophen/ paracetamol [periplasm] | several | - | - | -
AC_AMN_B_GLY_GLCtex: Acetyl 4-Aminobenzoylglycine Glucuronide diffusion extracellular to periplasm | Acetyl 4-Aminobenzoylglycine Glucuronide [extracellular space] ⇌ Acetyl 4-Aminobenzoylglycine Glucuronide [periplasm] | several | - | - | -
AC_AMN_B_GLY_GLCt2pp: Glucuronate transport in via proton symport Acetyl 4-Aminobenzoylglycine Glucuronide, periplasmatic | Acetyl 4-Aminobenzoylglycine Glucuronide [periplasm] + H+ [periplasm] → Acetyl 4-Aminobenzoylglycine Glucuronide [cytosol] + H+ [cytosol] | several | - | - | -
AC_AMN_B_GLYtepp: beta-glucuronidase reaction product export Acetyl 4-Aminobenzoylglycine, periplasmatic | Acetyl 4-Aminobenzoylglycine [cytosol] → Acetyl 4-Aminobenzoylglycine [periplasm] | several | - | - | -
AC_AMN_B_GLYtex: Acetyl 4-Aminobenzoylglycine diffusion extracellular to periplasm | Acetyl 4-Aminobenzoylglycine [extracellular space] ⇌ Acetyl 4-Aminobenzoylglycine [periplasm] | several | - | - | -
ACtex: acetate diffusion extracellular to periplasm | Acetate [extracellular space] ⇌ Acetate [periplasm] | several | - | - | -